AGORA2 Lachnoclostridium nov ERR1204062: Glutamate metabolism
Organism: Lachnoclostridium nov ERR1204062
6 reactions and 9 genes.
Reactions are grouped by the subsystem they have in other AGORA2 strains.

reaction | equation | compartment | EC | gene rule | PMID
ALATA_D: D-alanine transaminase | 2-Oxoglutarate + D-alanine <=> D-Glutamate + Pyruvate | cytoplasm | 2.6.1.21 | ERR1204062.contigs.RAST.CDS.3332 | -
GLUR: glutamate racemase | D-Glutamate <=> L-glutamate | cytoplasm | 5.1.1.3 | ERR1204062.contigs.RAST.CDS.2908 | -
GLNS: Glutamine Synthetase | ATP + L-glutamate + Ammonium => ADP + L-glutamine + H+ + phosphate | cytoplasm | 6.3.1.2 | ERR1204062.contigs.RAST.CDS.895 or ERR1204062.contigs.RAST.CDS.1212 or ERR1204062.contigs.RAST.CDS.1210 | -
GLUN: glutaminase | L-glutamine + H2O => L-glutamate + Ammonium | cytoplasm | 1.4.1.13, 1.4.7.1, 3.5.1.2, 3.5.1.38, 4.3.3.6, 6.3.4.2, 6.3.5.2, 6.3.5.4, 6.3.5.5 | ERR1204062.contigs.RAST.CDS.2471 or ERR1204062.contigs.RAST.CDS.519 | -
GLUDy: glutamate dehydrogenase (NADP) | L-glutamate + H2O + NADP+ <=> 2-Oxoglutarate + H+ + NADPH + Ammonium | cytoplasm | 1.4.1.4 | ERR1204062.contigs.RAST.CDS.2319 | -
GLUOX: L-Glutamate:NADP+ oxidoreductase (transaminating) | 2 L-glutamate + NADP+ <=> 2-Oxoglutarate + L-glutamine + H+ + NADPH | cytoplasm | 1.4.1.13 | ERR1204062.contigs.RAST.CDS.454 and unknown gene | -